Carbon metabolism - Mycoplasmoides gallisepticum F
KEGG pathway mgf01200
Organism: Mycoplasmoides gallisepticum F (Prokaryotes > Bacteria > Mycoplasmatota > Mycoplasmoides)
The steps and any description are KEGG's general ones. This genome's genes are matched to them by orthology.
Class: Pathway map

Carbon metabolism is the most basic aspect of life. This map presents an overall view of central carbon metabolism, where the number of carbons is shown for each compound denoted by a circle, excluding a cofactor (CoA, CoM, THF, or THMPT) that is replaced by an asterisk. The map contains carbon utilization pathways of glycolysis (map00010), pentose phosphate pathway (map00030), and citrate cycle (map00020), and six known carbon fixation pathways (map00710 and map00720) as well as some pathways of methane metabolism (map00680). The six carbon fixation pathways are: (1) reductive pentose phosphate cycle (Calvin cycle) in plants and cyanobacteria that perform oxygenic photosynthesis, (2) reductive citrate cycle in photosynthetic green sulfur bacteria and some chemolithoautotrophs, (3) 3-hydroxypropionate bi-cycle in photosynthetic green nonsulfur bacteria, two variants of 4-hydroxybutyrate pathways in Crenarchaeota called (4) hydroxypropionate-hydroxybutyrate cycle and (5) dicarboxylate-hydroxybutyrate cycle, and (6) reductive acetyl-CoA pathway in methanogenic bacteria.

Glycolysis, core module involving three-carbon compounds (module M00002, complete in this genome):
1. Glycerone phosphate <=> D-Glyceraldehyde 3-phosphate. D-Glyceraldehyde 3-phosphate <=> Glycerone phosphate (R01015, EC 5.3.1.1). Catalysed by triosephosphate isomerase (TIM): tpiA (MGF_1611).
2. D-Glyceraldehyde 3-phosphate <=> 3-Phospho-D-glyceroyl phosphate. D-Glyceraldehyde 3-phosphate + Orthophosphate + NAD+ <=> 3-Phospho-D-glyceroyl phosphate + NADH + H+ (R01061, EC 1.2.1.12). Catalysed by glyceraldehyde 3-phosphate dehydrogenase (phosphorylating): MGF_1732, gapd (MGF_3868).
3. 3-Phospho-D-glyceroyl phosphate <=> 3-Phospho-D-glycerate. ATP + 3-Phospho-D-glycerate <=> ADP + 3-Phospho-D-glyceroyl phosphate (R01512, EC 2.7.2.3). Catalysed by phosphoglycerate kinase: pgk (MGF_3862).
4. 3-Phospho-D-glycerate <=> 2-Phospho-D-glycerate. 2-Phospho-D-glycerate <=> 3-Phospho-D-glycerate (R01518, EC 5.4.2.12). Catalysed by 2,3-bisphosphoglycerate-independent phosphoglycerate mutase: gpmI (MGF_1617).
5. 2-Phospho-D-glycerate <=> Phosphoenolpyruvate. 2-Phospho-D-glycerate <=> Phosphoenolpyruvate + H2O (R00658, EC 4.2.1.11). Catalysed by enolase 1/2/3: eno (MGF_2383).
6. Phosphoenolpyruvate => Pyruvate. ATP + Pyruvate <=> ADP + Phosphoenolpyruvate (R00200, EC 2.7.1.40). Catalysed by pyruvate kinase: pykF (MGF_2614).

Phosphate acetyltransferase-acetate kinase pathway, acetyl-CoA => acetate (module M00579, complete in this genome):
1. Acetyl-CoA <=> Acetyl phosphate. Acetyl-CoA + Orthophosphate <=> CoA + Acetyl phosphate (R00230, EC 2.3.1.8). Catalysed by phosphate acetyltransferase: pta (MGF_4896).
2. Acetyl phosphate <=> Acetate. ATP + Acetate <=> ADP + Acetyl phosphate (R00315, EC 2.7.2.1). Catalysed by acetate kinase: ackA (MGF_2562).

Glycolysis (Embden-Meyerhof pathway), glucose => pyruvate (module M00001, partly present):
1. alpha-D-Glucose => alpha-D-Glucose 6-phosphate. Reaction R01786 or R02189 or R09085. No gene is listed for this step.
2. alpha-D-Glucose 6-phosphate <=> D-Fructose 6-phosphate (R13199, EC 5.3.1.9). Catalysed by glucose-6-phosphate isomerase: pgi (MGF_4982).
3. D-Fructose 6-phosphate => D-Fructose 1,6-bisphosphate. ATP + D-Fructose 6-phosphate <=> ADP + D-Fructose 1,6-bisphosphate (R00756, EC 2.7.1.11). Catalysed by 6-phosphofructokinase 1: pfkA (MGF_2611).
4. D-Fructose 1,6-bisphosphate <=> Glycerone phosphate + D-Glyceraldehyde 3-phosphate (R01068, EC 4.1.2.13). Catalysed by fructose-bisphosphate aldolase, class II: fba (MGF_5131).
5. Glycerone phosphate <=> D-Glyceraldehyde 3-phosphate. Reaction R01015 (tpiA), as in step 1 of module M00002.
6. D-Glyceraldehyde 3-phosphate <=> 3-Phospho-D-glyceroyl phosphate. Reaction R01061 (MGF_1732, gapd), as in step 2 of module M00002.
7. 3-Phospho-D-glyceroyl phosphate <=> 3-Phospho-D-glycerate. Reaction R01512 (pgk), as in step 3 of module M00002.
8. 3-Phospho-D-glycerate <=> 2-Phospho-D-glycerate. Reaction R01518 (gpmI), as in step 4 of module M00002.
9. 2-Phospho-D-glycerate <=> Phosphoenolpyruvate. Reaction R00658 (eno), as in step 5 of module M00002.
10. Phosphoenolpyruvate => Pyruvate. Reaction R00200 (pykF), as in step 6 of module M00002.

Reductive pentose phosphate cycle (Calvin cycle) (module M00165, partly present):
1. CO2 + D-Ribulose 1,5-bisphosphate => 3-Phospho-D-glycerate. Reaction R00024. No gene is listed for this step.
2. 3-Phospho-D-glycerate <=> 3-Phospho-D-glyceroyl phosphate. Reaction R01512 (pgk), as in step 3 of module M00002.
3. 3-Phospho-D-glyceroyl phosphate <=> D-Glyceraldehyde 3-phosphate. Reaction R01061 (MGF_1732, gapd), as in step 2 of module M00002.
4. D-Glyceraldehyde 3-phosphate <=> Glycerone phosphate. Reaction R01015 (tpiA), as in step 1 of module M00002.
5. D-Glyceraldehyde 3-phosphate + Glycerone phosphate <=> D-Fructose 1,6-bisphosphate. Reaction R01068 (fba), as in step 4 of module M00001.
6. D-Fructose 1,6-bisphosphate => D-Fructose 6-phosphate. Reaction R00762. No gene is listed for this step.
7. D-Fructose 6-phosphate + D-Glyceraldehyde 3-phosphate <=> D-Erythrose 4-phosphate + D-Xylulose 5-phosphate (R01067, EC 2.2.1.1). Catalysed by transketolase: tktA_1 (MGF_0202), tktA_2 (MGF_1673).
8. D-Erythrose 4-phosphate + Glycerone phosphate => Sedoheptulose 1,7-bisphosphate. Sedoheptulose 1,7-bisphosphate <=> Glycerone phosphate + D-Erythrose 4-phosphate (R01829, EC 4.1.2.13). Catalysed by fructose-bisphosphate aldolase, class II: fba.
9. From the product of step 7: D-Erythrose 4-phosphate + D-Fructose 6-phosphate <=> Sedoheptulose 7-phosphate + D-Glyceraldehyde 3-phosphate. Reaction R08575. No gene is listed for this step.
10. From the product of step 8: Sedoheptulose 1,7-bisphosphate => Sedoheptulose 7-phosphate. Reaction R01845. No gene is listed for this step.
11. Sedoheptulose 7-phosphate + D-Glyceraldehyde 3-phosphate <=> D-Ribose 5-phosphate + D-Xylulose 5-phosphate (R01641, EC 2.2.1.1). Catalysed by transketolase: tktA_1, tktA_2.
12. D-Ribose 5-phosphate <=> D-Ribulose 5-phosphate (R01056, EC 5.3.1.6). Catalysed by ribose 5-phosphate isomerase B: rpiB (MGF_1032).
13. From the product of step 11: D-Xylulose 5-phosphate <=> D-Ribulose 5-phosphate. D-Ribulose 5-phosphate <=> D-Xylulose 5-phosphate (R01529, EC 5.1.3.1). Catalysed by ribulose-phosphate 3-epimerase: rpe (MGF_4976).
14. D-Ribulose 5-phosphate => D-Ribulose 1,5-bisphosphate. Reaction R01523. No gene is listed for this step.

Further reactions:
Glycine => L-Serine. 5,10-Methylenetetrahydrofolate + Glycine + H2O <=> Tetrahydrofolate + L-Serine (R00945, EC 2.1.2.1). Catalysed by glycine hydroxymethyltransferase: glyA (MGF_4004).
Glycine => Ammonia. Glycine + Tetrahydrofolate + NAD+ <=> 5,10-Methylenetetrahydrofolate + Ammonia + CO2 + NADH + H+ (R01221, EC 1.4.1.27). Catalysed by dihydrolipoyl dehydrogenase: lpd (MGF_2598).
10-Formyltetrahydrofolate => 5,10-Methenyltetrahydrofolate. 5,10-Methenyltetrahydrofolate + H2O <=> 10-Formyltetrahydrofolate + H+ (R01655, EC 3.5.4.9). Catalysed by methylenetetrahydrofolate dehydrogenase (NADP+) / methenyltetrahydrofolate cyclohydrolase: folD (MGF_5609).
5,10-Methenyltetrahydrofolate => 5,10-Methylenetetrahydrofolate. 5,10-Methylenetetrahydrofolate + NADP+ <=> 5,10-Methenyltetrahydrofolate + NADPH (R01220, EC 1.5.1.5). Catalysed by methylenetetrahydrofolate dehydrogenase (NADP+) / methenyltetrahydrofolate cyclohydrolase: folD.
Dihydrolipoylprotein => Lipoylprotein. Dihydrolipoylprotein + NAD+ <=> Lipoylprotein + NADH + H+ (R03815, EC 1.8.1.4). Catalysed by dihydrolipoyl dehydrogenase: lpd.
D-Ribose 5-phosphate <=> 5-Phospho-alpha-D-ribose 1-diphosphate. ATP + D-Ribose 5-phosphate <=> AMP + 5-Phospho-alpha-D-ribose 1-diphosphate (R01049, EC 2.7.6.1). Catalysed by ribose-phosphate pyrophosphokinase: prsA (MGF_1651).
Pyruvate => Acetyl-CoA. Pyruvate + CoA + NAD+ <=> Acetyl-CoA + CO2 + NADH + H+ (R00209, EC 1.2.1.104). Catalysed by pyruvate dehydrogenase E1 component subunit alpha: acoA (MGF_2578); pyruvate dehydrogenase E1 component subunit beta: acoB (MGF_2585); dihydrolipoyl dehydrogenase: lpd; pyruvate dehydrogenase E2 component (dihydrolipoyllysine-residue acetyltransferase): aceF (MGF_2592).
D-Glyceraldehyde 3-phosphate => 3-Phospho-D-glycerate. D-Glyceraldehyde 3-phosphate + NADP+ + H2O <=> 3-Phospho-D-glycerate + NADPH + H+ (R01058, EC 1.2.1.9). Catalysed by glyceraldehyde-3-phosphate dehydrogenase (NADP+): putA (MGF_0998).
2-Oxoglutarate => Succinyl-CoA. 2-Oxoglutarate + CoA + NAD+ <=> Succinyl-CoA + CO2 + NADH + H+ (R08549, EC 1.2.1.105). Catalysed by dihydrolipoyl dehydrogenase: lpd.
alpha-D-Glucose 6-phosphate <=> beta-D-Fructose 6-phosphate (R02740, EC 5.3.1.9). Catalysed by glucose-6-phosphate isomerase: pgi.

Modules complete in this genome:
Glycolysis, core module involving three-carbon compounds (M00002)
PRPP biosynthesis, ribose-5P => PRPP (M00005)
Phosphate acetyltransferase-acetate kinase pathway, acetyl-CoA => acetate (M00579)
Pyruvate oxidation, pyruvate => acetyl-CoA (M00307)
